Biosynthesis of amino acids - Variovorax sp. PAMC28562
KEGG pathway vax01230
Organism: Variovorax sp. PAMC28562 (Prokaryotes > Bacteria > Betaproteobacteria > Variovorax)
Projected from a reference pathway through KEGG orthologs, so not all of it need apply to this organism.
Class: Pathway map

[Valine/isoleucine biosynthesis, pyruvate => valine / 2-oxobutanoate => isoleucine (module M00019, complete in this genome)]
1. Pyruvate => (S)-2-Acetolactate. (S)-2-Acetolactate + CO2 <=> 2 Pyruvate (R00226, EC 2.2.1.6). Catalysed by acetolactate synthase I/II/III large subunit: H7F36_15840, ilvB (H7F36_16030), H7F36_20825; acetolactate synthase I/III small subunit: ilvN (H7F36_15845).
2. (S)-2-Acetolactate <=> 3-Hydroxy-3-methyl-2-oxobutanoic acid (R05071, EC 1.1.1.86). Catalysed by ketol-acid reductoisomerase: ilvC (H7F36_15850).
3. 3-Hydroxy-3-methyl-2-oxobutanoic acid => (R)-2,3-Dihydroxy-3-methylbutanoate. (R)-2,3-Dihydroxy-3-methylbutanoate + NADP+ <=> 3-Hydroxy-3-methyl-2-oxobutanoic acid + NADPH + H+ (R04440, EC 1.1.1.86). Catalysed by ketol-acid reductoisomerase: ilvC.
* Alternative to steps 2-3: (S)-2-Acetolactate => (R)-2,3-Dihydroxy-3-methylbutanoate. (R)-2,3-Dihydroxy-3-methylbutanoate + NADP+ <=> (S)-2-Acetolactate + NADPH + H+ (R04439, EC 1.1.1.86). Catalysed by ketol-acid reductoisomerase: ilvC.
4. (R)-2,3-Dihydroxy-3-methylbutanoate => 3-Methyl-2-oxobutanoic acid. (R)-2,3-Dihydroxy-3-methylbutanoate <=> 3-Methyl-2-oxobutanoic acid + H2O (R04441, EC 4.2.1.9). Catalysed by dihydroxy-acid dehydratase: ilvD (H7F36_19085).
5. 3-Methyl-2-oxobutanoic acid <=> L-Valine. L-Valine + 2-Oxoglutarate <=> 3-Methyl-2-oxobutanoic acid + L-Glutamate (R01214, EC 2.6.1.42). Catalysed by branched-chain amino acid aminotransferase: H7F36_06495.
6. New starting compound: 2-Oxobutanoate => (S)-2-Aceto-2-hydroxybutanoate. Pyruvate + 2-Oxobutanoate <=> (S)-2-Aceto-2-hydroxybutanoate + CO2 (R08648, EC 2.2.1.6). Catalysed by acetolactate synthase I/II/III large subunit: H7F36_15840, ilvB, H7F36_20825; acetolactate synthase I/III small subunit: ilvN.
7. (S)-2-Aceto-2-hydroxybutanoate <=> (R)-3-Hydroxy-3-methyl-2-oxopentanoate (R05069, EC 1.1.1.86). Catalysed by ketol-acid reductoisomerase: ilvC.
8. (R)-3-Hydroxy-3-methyl-2-oxopentanoate => (R)-2,3-Dihydroxy-3-methylpentanoate. (R)-2,3-Dihydroxy-3-methylpentanoate + NADP+ <=> (R)-3-Hydroxy-3-methyl-2-oxopentanoate + NADPH + H+ (R05068, EC 1.1.1.86). Catalysed by ketol-acid reductoisomerase: ilvC.
9. (R)-2,3-Dihydroxy-3-methylpentanoate => (S)-3-Methyl-2-oxopentanoic acid. (R)-2,3-Dihydroxy-3-methylpentanoate <=> (S)-3-Methyl-2-oxopentanoic acid + H2O (R05070, EC 4.2.1.9). Catalysed by dihydroxy-acid dehydratase: ilvD.
10. (S)-3-Methyl-2-oxopentanoic acid <=> L-Isoleucine. L-Isoleucine + 2-Oxoglutarate <=> (S)-3-Methyl-2-oxopentanoic acid + L-Glutamate (R02199, EC 2.6.1.42). Catalysed by branched-chain amino acid aminotransferase: H7F36_06495.

[Lysine biosynthesis, succinyl-DAP pathway, aspartate => lysine (module M00016, complete in this genome)]
1. L-Aspartate => 4-Phospho-L-aspartate. ATP + L-Aspartate <=> ADP + 4-Phospho-L-aspartate (R00480, EC 2.7.2.4). Catalysed by aspartate kinase: H7F36_19660.
2. 4-Phospho-L-aspartate => L-Aspartate 4-semialdehyde. L-Aspartate 4-semialdehyde + Orthophosphate + NADP+ <=> 4-Phospho-L-aspartate + NADPH + H+ (R02291, EC 1.2.1.11). Catalysed by aspartate-semialdehyde dehydrogenase: asd (H7F36_21675).
3. L-Aspartate 4-semialdehyde => (2S,4S)-4-Hydroxy-2,3,4,5-tetrahydrodipicolinate. L-Aspartate 4-semialdehyde + Pyruvate <=> (2S,4S)-4-Hydroxy-2,3,4,5-tetrahydrodipicolinate + H2O (R10147, EC 4.3.3.7). Catalysed by 4-hydroxy-tetrahydrodipicolinate synthase: H7F36_14075, H7F36_16810, H7F36_16815.
4. (2S,4S)-4-Hydroxy-2,3,4,5-tetrahydrodipicolinate => 2,3,4,5-Tetrahydrodipicolinate. 2,3,4,5-Tetrahydrodipicolinate + NAD+ + H2O <=> (2S,4S)-4-Hydroxy-2,3,4,5-tetrahydrodipicolinate + NADH + H+ (R04198, EC 1.17.1.8). Catalysed by 4-hydroxy-tetrahydrodipicolinate reductase: dapB (H7F36_03925). Alternatively: 2,3,4,5-Tetrahydrodipicolinate + NADP+ + H2O <=> (2S,4S)-4-Hydroxy-2,3,4,5-tetrahydrodipicolinate + NADPH + H+ (R04199, EC 1.17.1.8). Catalysed by 4-hydroxy-tetrahydrodipicolinate reductase: dapB.
5. 2,3,4,5-Tetrahydrodipicolinate => N-Succinyl-2-L-amino-6-oxoheptanedioate. Succinyl-CoA + 2,3,4,5-Tetrahydrodipicolinate + H2O <=> CoA + N-Succinyl-2-L-amino-6-oxoheptanedioate (R04365, EC 2.3.1.117). Catalysed by 2,3,4,5-tetrahydropyridine-2,6-dicarboxylate N-succinyltransferase: dapD (H7F36_18175).
6. N-Succinyl-2-L-amino-6-oxoheptanedioate => N-Succinyl-LL-2,6-diaminoheptanedioate. N-Succinyl-LL-2,6-diaminoheptanedioate + 2-Oxoglutarate <=> N-Succinyl-2-L-amino-6-oxoheptanedioate + L-Glutamate (R04475, EC 2.6.1.17). Catalysed by acetylornithine/N-succinyldiaminopimelate aminotransferase: H7F36_21490; N-succinyldiaminopimelate aminotransferase: H7F36_18170.
7. N-Succinyl-LL-2,6-diaminoheptanedioate => LL-2,6-Diaminoheptanedioate. N-Succinyl-LL-2,6-diaminoheptanedioate + H2O <=> Succinate + LL-2,6-Diaminoheptanedioate (R02734, EC 3.5.1.18). Catalysed by succinyl-diaminopimelate desuccinylase: H7F36_11055, dapE (H7F36_18185).
8. LL-2,6-Diaminoheptanedioate <=> meso-2,6-Diaminoheptanedioate (R02735, EC 5.1.1.7). Catalysed by diaminopimelate epimerase: dapF (H7F36_08915).
9. meso-2,6-Diaminoheptanedioate => L-Lysine. meso-2,6-Diaminoheptanedioate <=> L-Lysine + CO2 (R00451, EC 4.1.1.20). Catalysed by diaminopimelate decarboxylase: lysA (H7F36_09950).

[Histidine biosynthesis, PRPP => histidine (module M00026, complete in this genome)]
1. 5-Phospho-alpha-D-ribose 1-diphosphate => 1-(5-Phospho-D-ribosyl)-ATP. 1-(5-Phospho-D-ribosyl)-ATP + Diphosphate <=> ATP + 5-Phospho-alpha-D-ribose 1-diphosphate (R01071, EC 2.4.2.17). Catalysed by ATP phosphoribosyltransferase: H7F36_10090; ATP phosphoribosyltransferase regulatory subunit: H7F36_20145.
2. 1-(5-Phospho-D-ribosyl)-ATP => Phosphoribosyl-AMP. 1-(5-Phospho-D-ribosyl)-ATP + H2O <=> Phosphoribosyl-AMP + Diphosphate (R04035, EC 3.6.1.31). Catalysed by phosphoribosyl-ATP pyrophosphohydrolase: H7F36_10140.
3. Phosphoribosyl-AMP => 5-(5-Phospho-D-ribosylaminoformimino)-1-(5-phosphoribosyl)-imidazole-4-carboxamide. Phosphoribosyl-AMP + H2O <=> 5-(5-Phospho-D-ribosylaminoformimino)-1-(5-phosphoribosyl)-imidazole-4-carboxamide (R04037, EC 3.5.4.19). Catalysed by phosphoribosyl-AMP cyclohydrolase: hisI (H7F36_10135).
4. 5-(5-Phospho-D-ribosylaminoformimino)-1-(5-phosphoribosyl)-imidazole-4-carboxamide <=> N-(5'-Phospho-D-1'-ribulosylformimino)-5-amino-1-(5''-phospho-D-ribosyl)-4-imidazolecarboxamide (R04640, EC 5.3.1.16). Catalysed by phosphoribosylformimino-5-aminoimidazole carboxamide ribotide isomerase: hisA (H7F36_10120).
5. N-(5'-Phospho-D-1'-ribulosylformimino)-5-amino-1-(5''-phospho-D-ribosyl)-4-imidazolecarboxamide => D-erythro-1-(Imidazol-4-yl)glycerol 3-phosphate. N-(5'-Phospho-D-1'-ribulosylformimino)-5-amino-1-(5''-phospho-D-ribosyl)-4-imidazolecarboxamide + L-Glutamine <=> D-erythro-1-(Imidazol-4-yl)glycerol 3-phosphate + 1-(5'-Phosphoribosyl)-5-amino-4-imidazolecarboxamide + L-Glutamate (R04558, EC 4.3.2.10). Catalysed by imidazole glycerol-phosphate synthase subunit HisF: hisF (H7F36_10130); imidazole glycerol-phosphate synthase subunit HisH: hisH (H7F36_10115).
6. D-erythro-1-(Imidazol-4-yl)glycerol 3-phosphate => 3-(Imidazol-4-yl)-2-oxopropyl phosphate. D-erythro-1-(Imidazol-4-yl)glycerol 3-phosphate <=> 3-(Imidazol-4-yl)-2-oxopropyl phosphate + H2O (R03457, EC 4.2.1.19). Catalysed by imidazoleglycerol-phosphate dehydratase: hisB (H7F36_10110).
7. 3-(Imidazol-4-yl)-2-oxopropyl phosphate => L-Histidinol phosphate. L-Histidinol phosphate + 2-Oxoglutarate <=> 3-(Imidazol-4-yl)-2-oxopropyl phosphate + L-Glutamate (R03243, EC 2.6.1.9). Catalysed by histidinol-phosphate aminotransferase: H7F36_10105, H7F36_19015, H7F36_21380.
8. L-Histidinol phosphate => L-Histidinol. L-Histidinol phosphate + H2O <=> L-Histidinol + Orthophosphate (R03013, EC 3.1.3.15). Catalysed by histidinol-phosphatase: H7F36_09360.
9. L-Histidinol => L-Histidinal. L-Histidinol + NAD+ <=> L-Histidinal + NADH + H+ (R03012, EC 1.1.1.23). Catalysed by histidinol dehydrogenase: hisD (H7F36_10095).
10. L-Histidinal => L-Histidine. L-Histidinal + H2O + NAD+ <=> L-Histidine + NADH + H+ (R01163, EC 1.1.1.23). Catalysed by histidinol dehydrogenase: hisD.

[Shikimate pathway, phosphoenolpyruvate + erythrose-4P => chorismate (module M00022, complete in this genome)]
1. Phosphoenolpyruvate + D-Erythrose 4-phosphate => 2-Dehydro-3-deoxy-D-arabino-heptonate 7-phosphate. Phosphoenolpyruvate + D-Erythrose 4-phosphate + H2O <=> 2-Dehydro-3-deoxy-D-arabino-heptonate 7-phosphate + Orthophosphate (R01826, EC 2.5.1.54). Catalysed by 3-deoxy-7-phosphoheptulonate synthase: H7F36_09165.
2. 2-Dehydro-3-deoxy-D-arabino-heptonate 7-phosphate => 3-Dehydroquinate. 2-Dehydro-3-deoxy-D-arabino-heptonate 7-phosphate <=> 3-Dehydroquinate + Orthophosphate (R03083, EC 4.2.3.4). Catalysed by 3-dehydroquinate synthase: aroB (H7F36_10000).
3. 3-Dehydroquinate => 3-Dehydroshikimate. 3-Dehydroquinate <=> 3-Dehydroshikimate + H2O (R03084, EC 4.2.1.10). Catalysed by 3-dehydroquinate dehydratase II: aroQ (H7F36_12475).
4. 3-Dehydroshikimate => Shikimate. Shikimate + NADP+ <=> 3-Dehydroshikimate + NADPH + H+ (R02413, EC 1.1.1.25). Catalysed by shikimate dehydrogenase: aroE (H7F36_09120).
5. Shikimate => Shikimate 3-phosphate. ATP + Shikimate <=> ADP + Shikimate 3-phosphate (R02412, EC 2.7.1.71). Catalysed by shikimate kinase: H7F36_09995.
6. Shikimate 3-phosphate => 5-O-(1-Carboxyvinyl)-3-phosphoshikimate. Phosphoenolpyruvate + Shikimate 3-phosphate <=> Orthophosphate + 5-O-(1-Carboxyvinyl)-3-phosphoshikimate (R03460, EC 2.5.1.19). Catalysed by 3-phosphoshikimate 1-carboxyvinyltransferase: H7F36_12170.
7. 5-O-(1-Carboxyvinyl)-3-phosphoshikimate => Chorismate. 5-O-(1-Carboxyvinyl)-3-phosphoshikimate <=> Chorismate + Orthophosphate (R01714, EC 4.2.3.5). Catalysed by chorismate synthase: aroC (H7F36_14570).

[Tryptophan biosynthesis, chorismate => tryptophan (module M00023, complete in this genome)]
1. Chorismate => Anthranilate. Chorismate + Ammonia <=> Anthranilate + Pyruvate + H2O (R00985, EC 4.1.3.27). Catalysed by anthranilate synthase component I: H7F36_03040; anthranilate synthase component II: H7F36_03030. Alternatively: Chorismate + L-Glutamine <=> Anthranilate + Pyruvate + L-Glutamate (R00986, EC 4.1.3.27). Catalysed by anthranilate synthase component I: H7F36_03040; anthranilate synthase component II: H7F36_03030.
2. Anthranilate => N-(5-Phospho-D-ribosyl)anthranilate. N-(5-Phospho-D-ribosyl)anthranilate + Diphosphate <=> Anthranilate + 5-Phospho-alpha-D-ribose 1-diphosphate (R01073, EC 2.4.2.18). Catalysed by anthranilate phosphoribosyltransferase: trpD (H7F36_03020).
3. N-(5-Phospho-D-ribosyl)anthranilate <=> 1-(2-Carboxyphenylamino)-1-deoxy-D-ribulose 5-phosphate (R03509, EC 5.3.1.24). Catalysed by phosphoribosylanthranilate isomerase: H7F36_21690.
4. 1-(2-Carboxyphenylamino)-1-deoxy-D-ribulose 5-phosphate => Indoleglycerol phosphate. 1-(2-Carboxyphenylamino)-1-deoxy-D-ribulose 5-phosphate <=> Indoleglycerol phosphate + CO2 + H2O (R03508, EC 4.1.1.48). Catalysed by indole-3-glycerol phosphate synthase: trpC (H7F36_03015).
5. Indoleglycerol phosphate => L-Tryptophan. L-Serine + Indoleglycerol phosphate <=> L-Tryptophan + D-Glyceraldehyde 3-phosphate + H2O (R02722, EC 4.2.1.20). Catalysed by tryptophan synthase alpha chain: H7F36_21700; tryptophan synthase beta chain: trpB (H7F36_21695).

[Ornithine biosynthesis, glutamate => ornithine (module M00028, complete in this genome)]
1. L-Glutamate => N-Acetyl-L-glutamate. Acetyl-CoA + L-Glutamate <=> CoA + N-Acetyl-L-glutamate (R00259, EC 2.3.1.1). Catalysed by glutamate N-acetyltransferase / amino-acid N-acetyltransferase: argJ (H7F36_10250); amino-acid N-acetyltransferase: argA (H7F36_18135).
2. N-Acetyl-L-glutamate => N-Acetyl-L-glutamate 5-phosphate. ATP + N-Acetyl-L-glutamate <=> ADP + N-Acetyl-L-glutamate 5-phosphate (R02649, EC 2.7.2.8). Catalysed by acetylglutamate kinase: argB (H7F36_08505).
3. N-Acetyl-L-glutamate 5-phosphate => N-Acetyl-L-glutamate 5-semialdehyde. N-Acetyl-L-glutamate 5-semialdehyde + Orthophosphate + NADP+ <=> N-Acetyl-L-glutamate 5-phosphate + NADPH + H+ (R03443, EC 1.2.1.38). Catalysed by N-acetyl-gamma-glutamyl-phosphate reductase: argC (H7F36_05020).
4. N-Acetyl-L-glutamate 5-semialdehyde => N-Acetylornithine. N-Acetylornithine + 2-Oxoglutarate <=> N-Acetyl-L-glutamate 5-semialdehyde + L-Glutamate (R02283, EC 2.6.1.11). Catalysed by acetylornithine/N-succinyldiaminopimelate aminotransferase: H7F36_21490.
5. N-Acetylornithine => L-Ornithine. N-Acetylornithine + H2O <=> Acetate + L-Ornithine (R00669, EC 3.5.1.16). Catalysed by acetylornithine deacetylase: argE (H7F36_02090), argE (H7F36_08300), H7F36_17480. Alternatively: N-Acetylornithine + L-Glutamate <=> L-Ornithine + N-Acetyl-L-glutamate (R02282, EC 2.3.1.35). Catalysed by glutamate N-acetyltransferase / amino-acid N-acetyltransferase: argJ.

[Glycolysis, core module involving three-carbon compounds (module M00002, complete in this genome)]
1. Glycerone phosphate <=> D-Glyceraldehyde 3-phosphate. D-Glyceraldehyde 3-phosphate <=> Glycerone phosphate (R01015, EC 5.3.1.1). Catalysed by triosephosphate isomerase (TIM): H7F36_13690.
2. D-Glyceraldehyde 3-phosphate <=> 3-Phospho-D-glyceroyl phosphate. D-Glyceraldehyde 3-phosphate + Orthophosphate + NAD+ <=> 3-Phospho-D-glyceroyl phosphate + NADH + H+ (R01061, EC 1.2.1.12). Catalysed by glyceraldehyde 3-phosphate dehydrogenase (phosphorylating): gap (H7F36_05325).
3. 3-Phospho-D-glyceroyl phosphate <=> 3-Phospho-D-glycerate. ATP + 3-Phospho-D-glycerate <=> ADP + 3-Phospho-D-glyceroyl phosphate (R01512, EC 2.7.2.3). Catalysed by phosphoglycerate kinase: H7F36_04605.
4. 3-Phospho-D-glycerate <=> 2-Phospho-D-glycerate. 2-Phospho-D-glycerate <=> 3-Phospho-D-glycerate (R01518, EC 5.4.2.11). Catalysed by 2,3-bisphosphoglycerate-dependent phosphoglycerate mutase: gpmA (H7F36_10565); 2,3-bisphosphoglycerate-dependent phosphoglycerate mutase: H7F36_01330, H7F36_09325.
5. 2-Phospho-D-glycerate <=> Phosphoenolpyruvate. 2-Phospho-D-glycerate <=> Phosphoenolpyruvate + H2O (R00658, EC 4.2.1.11). Catalysed by enolase 1/2/3: eno (H7F36_14005).
6. Phosphoenolpyruvate => Pyruvate. ATP + Pyruvate <=> ADP + Phosphoenolpyruvate (R00200, EC 2.7.1.40). Catalysed by pyruvate kinase: pyk (H7F36_04600).

[Threonine biosynthesis, aspartate => homoserine => threonine (module M00018, complete in this genome)]
1. L-Aspartate => 4-Phospho-L-aspartate. Reaction R00480 (H7F36_19660), as in step 1 of module M00016.
2. 4-Phospho-L-aspartate => L-Aspartate 4-semialdehyde. Reaction R02291 (asd), as in step 2 of module M00016.
3. L-Aspartate 4-semialdehyde => L-Homoserine. L-Homoserine + NAD+ <=> L-Aspartate 4-semialdehyde + NADH + H+ (R01773, EC 1.1.1.3). Catalysed by homoserine dehydrogenase: H7F36_20965. Alternatively: L-Homoserine + NADP+ <=> L-Aspartate 4-semialdehyde + NADPH + H+ (R01775, EC 1.1.1.3). Catalysed by homoserine dehydrogenase: H7F36_20965.
4. L-Homoserine => O-Phospho-L-homoserine. ATP + L-Homoserine <=> ADP + O-Phospho-L-homoserine (R01771, EC 2.7.1.39). Catalysed by homoserine kinase type II: H7F36_11840.
5. O-Phospho-L-homoserine => L-Threonine. O-Phospho-L-homoserine + H2O <=> L-Threonine + Orthophosphate (R01466, EC 4.2.3.1). Catalysed by threonine synthase: H7F36_20960.

[Pentose phosphate pathway, non-oxidative phase, fructose-6P => ribose-5P (module M00007, complete in this genome)]
1. D-Fructose 6-phosphate + D-Glyceraldehyde 3-phosphate <=> D-Erythrose 4-phosphate + D-Xylulose 5-phosphate (R01067, EC 2.2.1.1). Catalysed by transketolase: H7F36_05330.
2. D-Erythrose 4-phosphate + D-Fructose 6-phosphate <=> Sedoheptulose 7-phosphate + D-Glyceraldehyde 3-phosphate. Sedoheptulose 7-phosphate + D-Glyceraldehyde 3-phosphate <=> D-Erythrose 4-phosphate + D-Fructose 6-phosphate (R08575, EC 2.2.1.2). Catalysed by transaldolase: tal (H7F36_09745).
3. Sedoheptulose 7-phosphate + D-Glyceraldehyde 3-phosphate <=> D-Ribose 5-phosphate + D-Xylulose 5-phosphate (R01641, EC 2.2.1.1). Catalysed by transketolase: H7F36_05330.
4. D-Xylulose 5-phosphate <=> D-Ribulose 5-phosphate. D-Ribulose 5-phosphate <=> D-Xylulose 5-phosphate (R01529, EC 5.1.3.1). Catalysed by ribulose-phosphate 3-epimerase: rpe (H7F36_03370).
5. D-Ribulose 5-phosphate <=> D-Ribose 5-phosphate. D-Ribose 5-phosphate <=> D-Ribulose 5-phosphate (R01056, EC 5.3.1.6). Catalysed by ribose 5-phosphate isomerase A: rpiA (H7F36_20370).

[Citrate cycle, first carbon oxidation, oxaloacetate => 2-oxoglutarate (module M00010, complete in this genome)]
1. Oxaloacetate + Acetyl-CoA => Citrate. Citrate + CoA <=> Acetyl-CoA + H2O + Oxaloacetate (R00351, EC 2.3.3.1). Catalysed by citrate synthase: gltA (H7F36_21645).
2. Citrate => Isocitrate. Citrate <=> cis-Aconitate + H2O (R01325, EC 4.2.1.3). Catalysed by aconitate hydratase 2 / 2-methylisocitrate dehydratase: H7F36_21595; aconitate hydratase A / 2-methylisocitrate dehydratase: H7F36_21560. Then: Isocitrate <=> cis-Aconitate + H2O (R01900, EC 4.2.1.3). Catalysed by aconitate hydratase 2 / 2-methylisocitrate dehydratase: H7F36_21595; aconitate hydratase A / 2-methylisocitrate dehydratase: H7F36_21560. Alternatively: Citrate <=> Isocitrate (R01324, EC 4.2.1.3). Catalysed by aconitate hydratase 2 / 2-methylisocitrate dehydratase: H7F36_21595; aconitate hydratase A / 2-methylisocitrate dehydratase: H7F36_21560.
3. Isocitrate => 2-Oxoglutarate. Isocitrate + NADP+ <=> Oxalosuccinate + NADPH + H+ (R01899, EC 1.1.1.42). Catalysed by isocitrate dehydrogenase: H7F36_11960. Then: Oxalosuccinate <=> 2-Oxoglutarate + CO2 (R00268, EC 1.1.1.42). Catalysed by isocitrate dehydrogenase: H7F36_11960. Alternatively: Isocitrate + NADP+ <=> 2-Oxoglutarate + CO2 + NADPH + H+ (R00267, EC 1.1.1.42). Catalysed by isocitrate dehydrogenase: H7F36_11960. Alternatively: Isocitrate + NAD+ <=> 2-Oxoglutarate + CO2 + NADH + H+ (R00709, EC 1.1.1.41). Catalysed by isocitrate dehydrogenase (NAD+): H7F36_10615.

[Serine biosynthesis, glycerate-3P => serine (module M00020, complete in this genome)]
1. 3-Phospho-D-glycerate <=> 3-Phosphonooxypyruvate. 3-Phospho-D-glycerate + NAD+ <=> 3-Phosphonooxypyruvate + NADH + H+ (R01513, EC 1.1.1.95). Catalysed by D-3-phosphoglycerate dehydrogenase / 2-oxoglutarate reductase: serA (H7F36_10430), H7F36_18600.
2. 3-Phosphonooxypyruvate <=> O-Phospho-L-serine. O-Phospho-L-serine + 2-Oxoglutarate <=> 3-Phosphonooxypyruvate + L-Glutamate (R04173, EC 2.6.1.52). Catalysed by phosphoserine aminotransferase: serC (H7F36_12185).
3. O-Phospho-L-serine => L-Serine. O-Phospho-L-serine + H2O <=> L-Serine + Orthophosphate (R00582, EC 3.1.3.3). Catalysed by phosphoserine phosphatase: serB (H7F36_18880).

[Phenylalanine biosynthesis, chorismate => phenylpyruvate => phenylalanine (module M00024, complete in this genome)]
1. Chorismate <=> Prephenate (R01715, EC 5.4.99.5). Catalysed by chorismate mutase / prephenate dehydratase: pheA (H7F36_12180).
2. Prephenate => Phenylpyruvate. Prephenate <=> Phenylpyruvate + H2O + CO2 (R01373, EC 4.2.1.51, 4.2.1.91). Catalysed by cyclohexadienyl dehydratase: H7F36_02455; chorismate mutase / prephenate dehydratase: pheA.
3. Phenylpyruvate => L-Phenylalanine. L-Phenylalanine + 2-Oxoglutarate <=> Phenylpyruvate + L-Glutamate (R00694, EC 2.6.1.57, 2.6.1.9). Catalysed by histidinol-phosphate aminotransferase: H7F36_10105, H7F36_19015, H7F36_21380; aromatic-amino-acid transaminase: H7F36_20440.

[Tyrosine biosynthesis, chorismate => HPP => tyrosine (module M00025, complete in this genome)]
1. Chorismate => Prephenate. Reaction R01715 (pheA), as in step 1 of module M00024.
2. Prephenate => 3-(4-Hydroxyphenyl)pyruvate. Prephenate + NAD+ <=> 3-(4-Hydroxyphenyl)pyruvate + CO2 + NADH + H+ (R01728, EC 1.3.1.12). Catalysed by prephenate dehydrogenase: H7F36_12175.
3. 3-(4-Hydroxyphenyl)pyruvate => L-Tyrosine. L-Tyrosine + 2-Oxoglutarate <=> 3-(4-Hydroxyphenyl)pyruvate + L-Glutamate (R00734, EC 2.6.1.57, 2.6.1.9). Catalysed by histidinol-phosphate aminotransferase: H7F36_10105, H7F36_19015, H7F36_21380; aromatic-amino-acid transaminase: H7F36_20440.

[Proline biosynthesis, glutamate => proline (module M00015, complete in this genome)]
1. L-Glutamate => L-Glutamyl 5-phosphate. ATP + L-Glutamate <=> ADP + L-Glutamyl 5-phosphate (R00239, EC 2.7.2.11). Catalysed by glutamate 5-kinase: H7F36_10335.
2. L-Glutamyl 5-phosphate => L-Glutamate 5-semialdehyde. L-Glutamate 5-semialdehyde + Orthophosphate + NADP+ <=> L-Glutamyl 5-phosphate + NADPH + H+ (R03313, EC 1.2.1.41). Catalysed by glutamate-5-semialdehyde dehydrogenase: H7F36_03870.
3. L-Glutamate 5-semialdehyde => (S)-1-Pyrroline-5-carboxylate. L-Glutamate 5-semialdehyde <=> (S)-1-Pyrroline-5-carboxylate + H2O (R03314). Non-enzymatic.
4. (S)-1-Pyrroline-5-carboxylate => L-Proline. L-Proline + NADP+ <=> (S)-1-Pyrroline-5-carboxylate + NADPH + H+ (R01251, EC 1.5.1.2). Catalysed by pyrroline-5-carboxylate reductase: H7F36_07605.

[Arginine biosynthesis, ornithine => arginine (module M00844, complete in this genome)]
1. Carbamoyl phosphate + L-Ornithine => L-Citrulline. Carbamoyl phosphate + L-Ornithine <=> Orthophosphate + L-Citrulline (R01398, EC 2.1.3.3). Catalysed by ornithine carbamoyltransferase: argF (H7F36_21495).
2. L-Citrulline + L-Aspartate => N-(L-Arginino)succinate. ATP + L-Citrulline + L-Aspartate <=> AMP + Diphosphate + N-(L-Arginino)succinate (R01954, EC 6.3.4.5). Catalysed by argininosuccinate synthase: argG (H7F36_09565).
3. N-(L-Arginino)succinate => L-Arginine + Fumarate. N-(L-Arginino)succinate <=> Fumarate + L-Arginine (R01086, EC 4.3.2.1). Catalysed by argininosuccinate lyase: argH (H7F36_00030).

[Cysteine biosynthesis, serine => cysteine (module M00021, complete in this genome)]
1. L-Serine => O-Acetyl-L-serine. L-Serine + Acetyl-CoA <=> O-Acetyl-L-serine + CoA (R00586, EC 2.3.1.30). Catalysed by serine O-acetyltransferase: H7F36_16335.
2. O-Acetyl-L-serine + Hydrogen sulfide => L-Cysteine. O-Acetyl-L-serine + Hydrogen sulfide <=> L-Cysteine + Acetate (R00897, EC 2.5.1.47). Catalysed by cysteine synthase: cysK (H7F36_08890).

[Methionine biosynthesis, aspartate => homoserine => methionine (module M00017, partly present)]
1. L-Aspartate => 4-Phospho-L-aspartate. Reaction R00480 (H7F36_19660), as in step 1 of module M00016.
2. 4-Phospho-L-aspartate => L-Aspartate 4-semialdehyde. Reaction R02291 (asd), as in step 2 of module M00016.
3. L-Aspartate 4-semialdehyde => L-Homoserine. Reaction R01773 (H7F36_20965), as in step 3 of module M00018. Alternatively: Reaction R01775 (H7F36_20965), as in step 3 of module M00018.
4. L-Homoserine => O-Succinyl-L-homoserine. Succinyl-CoA + L-Homoserine <=> CoA + O-Succinyl-L-homoserine (R01777, EC 2.3.1.46). Catalysed by homoserine O-acetyltransferase/O-succinyltransferase: H7F36_05490, H7F36_14215, H7F36_19965.
5. O-Succinyl-L-homoserine => L-Cystathionine. Reaction R03260. No gene is listed for this step.
6. From the product of step 3: L-Homoserine => O-Phospho-L-homoserine. Reaction R01771 (H7F36_11840), as in step 4 of module M00018.
7. O-Phospho-L-homoserine => L-Cystathionine. Reaction R13363. No gene is listed for this step.
8. L-Cystathionine => L-Homocysteine. L-Cystathionine + H2O <=> L-Homocysteine + Ammonia + Pyruvate (R01286, EC 4.4.1.13). Catalysed by cysteine-S-conjugate beta-lyase: H7F36_15385.
9. L-Homocysteine => L-Methionine. 5-Methyltetrahydrofolate + L-Homocysteine <=> Tetrahydrofolate + L-Methionine (R00946, EC 2.1.1.13). Catalysed by 5-methyltetrahydrofolate--homocysteine methyltransferase: H7F36_06270, metH (H7F36_06295).

[Isoleucine biosynthesis, pyruvate => 2-oxobutanoate (module M00535, partly present)]
1. Pyruvate => (R)-2-Methylmalate. Reaction R07399. No gene is listed for this step.
2. (R)-2-Methylmalate => 2-Methylmaleate. (R)-2-Methylmalate <=> 2-Methylmaleate + H2O (R03896, EC 4.2.1.35). Catalysed by 3-isopropylmalate/(R)-2-methylmalate dehydratase large subunit: H7F36_08630, H7F36_17400, leuC (H7F36_21660); 3-isopropylmalate/(R)-2-methylmalate dehydratase small subunit: H7F36_08635, H7F36_17395, leuD (H7F36_21665).
3. 2-Methylmaleate => D-erythro-3-Methylmalate. 2-Methylmaleate + H2O <=> D-erythro-3-Methylmalate (R03898, EC 4.2.1.35). Catalysed by 3-isopropylmalate/(R)-2-methylmalate dehydratase large subunit: H7F36_08630, H7F36_17400, leuC; 3-isopropylmalate/(R)-2-methylmalate dehydratase small subunit: H7F36_08635, H7F36_17395, leuD.
4. D-erythro-3-Methylmalate => 2-Oxobutanoate. 2-Oxobutanoate + CO2 + NADH + H+ <=> D-erythro-3-Methylmalate + NAD+ (R00994, EC 1.1.1.85). Catalysed by 3-isopropylmalate dehydrogenase: leuB (H7F36_21670).

[Further reactions]
* N-Acetyl-L-citrulline => L-Citrulline. N-Acetyl-L-citrulline + H2O <=> Acetate + L-Citrulline (R09107, EC 3.5.1.16). Catalysed by acetylornithine deacetylase: argE, H7F36_17480.
* L-Threonine => 2-Oxobutanoate. L-Threonine <=> 2-Oxobutanoate + Ammonia (R00996, EC 4.3.1.19). Catalysed by threonine dehydratase: H7F36_02080, H7F36_02555, H7F36_06165, ilvA (H7F36_09635), H7F36_10805.
* L-Methionine => S-Adenosyl-L-methionine. Orthophosphate + Diphosphate + S-Adenosyl-L-methionine <=> ATP + L-Methionine + H2O (R00177, EC 2.5.1.6). Catalysed by S-adenosylmethionine synthetase: H7F36_09895.
* S-Adenosyl-L-homocysteine => S-Ribosyl-L-homocysteine. S-Adenosyl-L-homocysteine + H2O <=> S-Ribosyl-L-homocysteine + Adenine (R00194, EC 3.2.2.9). Catalysed by adenosylhomocysteine nucleosidase: H7F36_03965.
* L-Arginine => L-Ornithine + Urea. L-Arginine + H2O <=> L-Ornithine + Urea (R00551, EC 3.5.3.1). Catalysed by arginase: rocF (H7F36_07365).
* D-Fructose 6-phosphate <=> D-Fructose 1,6-bisphosphate. ATP + D-Fructose 6-phosphate <=> ADP + D-Fructose 1,6-bisphosphate (R00756, EC 2.7.1.11). Catalysed by ATP-dependent phosphofructokinase / diphosphate-dependent phosphofructokinase: H7F36_03805.
* D-Fructose 1,6-bisphosphate <=> D-Glyceraldehyde 3-phosphate. D-Fructose 1,6-bisphosphate <=> Glycerone phosphate + D-Glyceraldehyde 3-phosphate (R01068, EC 4.1.2.13). Catalysed by fructose-bisphosphate aldolase, class I: H7F36_04590.
* Prephenate => L-Arogenate. Oxaloacetate + L-Arogenate <=> L-Aspartate + Prephenate (R01731, EC 2.6.1.57). Catalysed by aromatic-amino-acid transaminase: H7F36_20440.
* L-Arogenate => L-Phenylalanine. L-Arogenate <=> L-Phenylalanine + H2O + CO2 (R00691, EC 4.2.1.51, 4.2.1.91). Catalysed by cyclohexadienyl dehydratase: H7F36_02455; chorismate mutase / prephenate dehydratase: pheA.
* D-Ribose 5-phosphate => 5-Phospho-alpha-D-ribose 1-diphosphate. ATP + D-Ribose 5-phosphate <=> AMP + 5-Phospho-alpha-D-ribose 1-diphosphate (R01049, EC 2.7.6.1). Catalysed by ribose-phosphate pyrophosphokinase: H7F36_01270.
* 3-Methyl-2-oxobutanoic acid => alpha-Isopropylmalate. alpha-Isopropylmalate + CoA <=> Acetyl-CoA + 3-Methyl-2-oxobutanoic acid + H2O (R01213, EC 2.3.3.13). Catalysed by 2-isopropylmalate synthase: leuA (H7F36_15860), H7F36_15865.
* alpha-Isopropylmalate => (2R,3S)-3-Isopropylmalate. (2R,3S)-3-Isopropylmalate <=> alpha-Isopropylmalate (R10170, EC 4.2.1.33). Catalysed by 3-isopropylmalate/(R)-2-methylmalate dehydratase large subunit: H7F36_08630, H7F36_17400, leuC; 3-isopropylmalate/(R)-2-methylmalate dehydratase small subunit: H7F36_08635, H7F36_17395, leuD.
* (2R,3S)-3-Isopropylmalate => 4-Methyl-2-oxopentanoate. (2R,3S)-3-Isopropylmalate + NAD+ <=> 4-Methyl-2-oxopentanoate + CO2 + NADH + H+ (R10052, EC 1.1.1.85). Catalysed by 3-isopropylmalate dehydrogenase: leuB.
* L-Glutamine => L-Glutamate. 2 L-Glutamate + NADP+ <=> L-Glutamine + 2-Oxoglutarate + NADPH + H+ (R00114, EC 1.4.1.13). Catalysed by glutamate synthase (NADPH) large chain: H7F36_10030; glutamate synthase (NADPH) small chain: H7F36_10035.
* L-Threonine <=> Glycine. L-Threonine <=> Glycine + Acetaldehyde (R00751, EC 4.1.2.48). Catalysed by threonine aldolase: ltaE (H7F36_03025).
* Glycine <=> L-Serine. 5,10-Methylenetetrahydrofolate + Glycine + H2O <=> Tetrahydrofolate + L-Serine (R00945, EC 2.1.2.1). Catalysed by glycine hydroxymethyltransferase: H7F36_19725.
* L-Serine => Pyruvate. L-Serine <=> Pyruvate + Ammonia (R00220, EC 4.3.1.19). Catalysed by threonine dehydratase: H7F36_02080, H7F36_02555, H7F36_06165, ilvA, H7F36_10805.
* 2-Oxoglutarate <=> L-Glutamate. L-Alanine + 2-Oxoglutarate <=> Pyruvate + L-Glutamate (R00258, EC 2.6.1.2). Catalysed by alanine-synthesizing transaminase: H7F36_20970.
* (S)-1-Pyrroline-5-carboxylate => L-Proline. L-Proline + NAD+ <=> (S)-1-Pyrroline-5-carboxylate + NADH + H+ (R01248, EC 1.5.1.2). Catalysed by pyrroline-5-carboxylate reductase: H7F36_07605.
* O-Phospho-L-serine => L-Cysteine. O-Phospho-L-serine + Hydrogen sulfide <=> L-Cysteine + Orthophosphate (R07274, EC 2.5.1.47). Catalysed by cysteine synthase: cysK.
* L-Phenylalanine => L-Tyrosine. Tetrahydrobiopterin + L-Phenylalanine + Oxygen <=> Dihydrobiopterin + L-Tyrosine + H2O (R01795, EC 1.14.16.1). Catalysed by phenylalanine-4-hydroxylase: H7F36_19925.
* O-Acetyl-L-serine => S-Sulfo-L-cysteine. O-Acetyl-L-serine + Thiosulfate <=> S-Sulfo-L-cysteine + Acetate (R03132, EC 2.5.1.144). Catalysed by S-sulfo-L-cysteine synthase (O-acetyl-L-serine-dependent): cysM (H7F36_00325).
* L-Histidinol => L-Histidine. L-Histidinol + 2 NAD+ + H2O <=> L-Histidine + 2 NADH + 2 H+ (R01158, EC 1.1.1.23). Catalysed by histidinol dehydrogenase: hisD.
* L-Leucine <=> 4-Methyl-2-oxopentanoate. L-Leucine + 2-Oxoglutarate <=> 4-Methyl-2-oxopentanoate + L-Glutamate (R01090, EC 2.6.1.42). Catalysed by branched-chain amino acid aminotransferase: H7F36_06495.

[Modules complete in this genome]
* Valine/isoleucine biosynthesis, pyruvate => valine / 2-oxobutanoate => isoleucine (M00019)
* Serine biosynthesis, glycerate-3P => serine (M00020)
* Cysteine biosynthesis, serine => cysteine (M00021)
* Shikimate pathway, phosphoenolpyruvate + erythrose-4P => chorismate (M00022)
* Tryptophan biosynthesis, chorismate => tryptophan (M00023)
* Phenylalanine biosynthesis, chorismate => phenylpyruvate => phenylalanine (M00024)
* Tyrosine biosynthesis, chorismate => HPP => tyrosine (M00025)
* Histidine biosynthesis, PRPP => histidine (M00026)
* Ornithine biosynthesis, glutamate => ornithine (M00028)
* Citrate cycle, first carbon oxidation, oxaloacetate => 2-oxoglutarate (M00010)
* Glycolysis, core module involving three-carbon compounds (M00002)
* PRPP biosynthesis, ribose-5P => PRPP (M00005)
* Pentose phosphate pathway, non-oxidative phase, fructose-6P => ribose-5P (M00007)
* Proline biosynthesis, glutamate => proline (M00015)
* Lysine biosynthesis, succinyl-DAP pathway, aspartate => lysine (M00016)
* Threonine biosynthesis, aspartate => homoserine => threonine (M00018)
* Isoleucine biosynthesis, threonine => 2-oxobutanoate => isoleucine (M00570)
* Leucine biosynthesis, 2-oxoisovalerate => 2-oxoisocaproate (M00432)
* Arginine biosynthesis, ornithine => arginine (M00844)
